Fructose and mannose metabolism in Gardnerella vaginalis
Subsystem of 2702.168 (emmamglass/ProbioticsAndWomensHealth), a genome-scale metabolic model of Gardnerella vaginalis. It holds 7 reactions and 7 genes.
The model file names no subsystems; reactions are grouped by the subsystem or pathway that their identifiers have in BiGG, VMH, KEGG or MetaCyc, so a group may be only a fragment of its pathway.
Gene identifiers with a prefix, such as gvg:HMPREF0421_20695, appear to be sequence matches in KEGG and can belong to other species.

1. L-Fuconate hydro-lyase (rxn02617_c), EC 4.2.1.68
   L-Fuconate → 2-Dehydro-3-deoxy-L-fuconate + H2O  (cytosol)
   Genes: gvg:HMPREF0421_20695

2. D-Mannose 6-phosphate 1,6-phosphomutase (rxn32754_c), EC 5.4.2.8
   D-Mannose1-phosphate ⇌ D-mannose-6-phosphate  (cytosol)
   Genes: actz:CWT12_07370

3. Mannose-1-Phosphate Guanylyltransferase (rxn33633_c), EC 2.7.7.13
   GTP + D-Mannose1-phosphate → PPi + GDP-mannose  (cytosol)
   Genes: ful:C4N20_04100

4. L-fucose:NAD+ 1-oxidoreductase (rxn14044_c), EC 1.1.1.122
   L-Fucose + NAD ⇌ L-Fucono-1,5-lactone + NADH + H+  (cytosol)
   Genes: gvg:HMPREF0421_20694

5. ATP:D-fructose 6-phosphotransferase (rxn32658_c), EC 2.7.1.1, 2.7.1.4
   ATP + D-Fructose ⇌ ADP + H+ + 6-O-phosphonato-beta-D-fructofuranose  (cytosol)
   Genes: gvh:HMPREF9231_0350

6. D-Fructose 1-phosphate D-glyceraldehyde-3-phosphate-lyase (rxn38459_c), EC 4.1.2.13
   D-fructose-1-phosphate ⇌ D-Glyceraldehyde + Glycerone-phosphate  (cytosol)
   Genes: gvg:HMPREF0421_20056

7. L-Fuculose-1-Phosphate Lactaldehyde-Lyase (rxn31851_c), EC 4.1.2.17
   L-Fuculose1-phosphate ⇌ Glycerone-phosphate + L-Lactaldehyde  (cytosol)
   Genes: rpne:NCTC8284_00979